# Phosphatidylethanolamine Biosynthesis PE(20:3(5Z,8Z,11Z)/24:0) (SMP0071627, PW072643)

Organism: Mus musculus
Category: Metabolite Pathway / Metabolic
Propagated by homology from PW016389

## Description
Phosphatidylethanolamines (PE) are a class of phospholipids that incorporate a phosphoric acid headgroup into a diacylglycerol backbone. They are the second most abundant phospholipid in eukaryotic cell membranes, and contrary to phosphatidylcholine, it is concentrated with phosphatidylserine in the cell membrane's inner leaflet. In the visualization, all enzymes that are dark green in colour are membrane-localized. The first pathway synthesizes phosphatidylethanolamine from ethanolamine via the Kennedy pathway. First, the cytosol-localized enzyme choline/ethanolamine kinase catalyzes the conversion of choline into phosphocholine. Second, choline-phosphate cytidylyltransferase, localized to the endoplasmic reticulum membrane, catalyzes the conversion of phosphocholine to CDP-choline. Last, choline/ethanolaminephosphotransferase catalyzes phosphatidylcholine biosynthesis from CDP-choline. It requires either magnesium or manganese ions as cofactors. Phosphatidylethanolamine is also synthesized from phosphatidylserine at the mitochondrial inner membrane by phosphatidylserine decarboxylase. Phosphatidylserine, itself, is synthesized using a base-exchange reaction with phosphatidylcholine. This reaction is catalyzed by phosphatidylserine synthase which is located in the endoplasmic reticulum membrane.

## Reactions
1. Ethanolamine + Adenosine triphosphate => Adenosine diphosphate + Hydrogen Ion + O-Phosphoethanolamine; enzyme: Choline kinase alpha (Chka); EC 2.7.1.82
2. Cytidine triphosphate + O-Phosphoethanolamine => CDP-Ethanolamine + Pyrophosphate; enzyme: Ethanolamine-phosphate cytidylyltransferase (Pcyt2); EC 2.7.7.14
3. CDP-Ethanolamine + DG(20:3(5Z,8Z,11Z)/24:0/0:0) => Cytidine monophosphate + PE(20:3(5Z,8Z,11Z)/24:0); enzyme: Choline/ethanolaminephosphotransferase 1 (Cept1)
4. Transport: PE(20:3(5Z,8Z,11Z)/24:0) [Endoplasmic Reticulum Membrane] => PE(20:3(5Z,8Z,11Z)/24:0) [Mitochondrial Inner Membrane]
5. L-Serine + PC(20:3(5Z,8Z,11Z)/24:0) => PS(20:3(5Z,8Z,11Z)/24:0) + Choline; enzyme: Phosphatidylserine synthase 1 (Ptdss1); EC 2.7.8.-
6. Transport: PS(20:3(5Z,8Z,11Z)/24:0) [Endoplasmic Reticulum Membrane] => PS(20:3(5Z,8Z,11Z)/24:0) [Mitochondrial Inner Membrane]
7. PS(20:3(5Z,8Z,11Z)/24:0) => Carbon dioxide + PE(20:3(5Z,8Z,11Z)/24:0); enzyme: Phosphatidylserine decarboxylase proenzyme, mitochondrial (Pisd)

## Linked pathways
Phosphatidylcholine Biosynthesis via PC(20:3(5Z,8Z,11Z)/24:0)

## Proteins
Phosphatidylserine synthase 1 (Ptdss1, Q99LH2); Ethanolamine-phosphate cytidylyltransferase (Pcyt2, Q922E4); Choline kinase alpha (Chka, O54804); Choline/ethanolaminephosphotransferase 1 (Cept1, Q8BGS7); Phosphatidylserine decarboxylase proenzyme, mitochondrial (Pisd, Q8BSF4)

## Metabolites
Adenosine diphosphate; Adenosine triphosphate; CDP-Ethanolamine; Carbon dioxide; Choline; Cytidine monophosphate; Cytidine triphosphate; DG(20:3(5Z,8Z,11Z)/24:0/0:0); Ethanolamine; Hydrogen Ion; L-Serine; O-Phosphoethanolamine; PC(20:3(5Z,8Z,11Z)/24:0); PE(20:3(5Z,8Z,11Z)/24:0); PS(20:3(5Z,8Z,11Z)/24:0); Pyrophosphate

## References
PMID 19468303, PMID 15489334, PMID 15161093, PMID 21183079, PMID 10432300, PMID 16141072, PMID 6862014